One subsystem of Gut microbiome atlas model msp_0630, a genome-scale metabolic model of [Eubacterium] sp. CAG:161 (metagenomic species pangenome msp_0630): 6 reactions.
The model file names no subsystems; reactions are grouped by the subsystem or pathway that their identifiers have in BiGG, VMH, KEGG or MetaCyc, so a group may be only a fragment of its pathway.

reaction | equation | compartment | EC | gene rule | PMID
Selenomethionine methanethiol-lyase (deaminating) | H2O + Selenomethionine ⇌ NH3 + 2-Oxobutyrate + Methaneselenol | cytosol | 4.4.1.11 | - | -
ATP:sulfate adenylyltransferase | ATP + Selenate ⇌ PPi + Adenylylselenate | cytosol | 2.7.7.4 | - | -
O-Succinyl-L-homoserine succinate-lyase (adding cysteine) | Selenocysteine + O-Succinylhomoserine ⇌ Succinate + H+ + Selenocystathionine | cytosol | 2.5.1.48 | - | -
Selenocystathionine L-homocysteine-lyase (deaminating) | H2O + Selenocystathionine → NH3 + Pyruvate + Selenohomocysteine | cytosol | 4.4.1.8 | - | -
O-Phosphorylhomoserine succinate-lyase (adding cysteine) | Selenocysteine + O-Phosphorylhomoserine ⇌ Phosphate + H+ + Selenocystathionine | cytosol | 2.5.1.48 | - | -
Hydrogen selenide:NADP+ oxidoreductase | 3 NADPH + 3 H+ + Selenite → 3 H2O + 3 NADP + Selenide | cytosol | 1.8.1.- | - | -

Subsystem: Selenocompound metabolism